Threonine and Lysine Metabolism in Clostridium beijerinckii NCIMB 8052
Subsystem of Clostridium beijerinckii NCIMB 8052 (cgj-tang/MAMBO_MCMC_run), a genome-scale metabolic model of Clostridium beijerinckii NCIMB 8052. It holds 7 reactions and 8 genes.
The model file names no subsystems; reactions are grouped by the subsystem or pathway that their identifiers have in BiGG, VMH, KEGG or MetaCyc, so a group may be only a fragment of its pathway.

- LL-2,6-Diaminoheptanedioate ⇌ meso-2,6-Diaminoheptanedioate in the cytosol. diaminopimelate epimerase (EC 5.1.1.7), encoded by g.689.peg.651 [g375].
- meso-2,6-Diaminoheptanedioate + H+ → CO2 + L-lysinium(1+) in the cytosol. diaminopimelate decarboxylase (EC 4.1.1.20), encoded by g.689.peg.4280 [g374].
- H+ + L-lysinium(1+) → 1,5-Diaminopentane + CO2 in the cytosol. lysine decarboxylase (EC 4.1.1.18), encoded by g.689.peg.3617 [g224].
- L-homoserine + NADP+ ⇌ L-Aspartate 4-semialdehyde + H+ + NADPH in the cytosol. homoserine dehydrogenase (NADPH) (EC 1.1.1.3), encoded by 290402.34.peg.1535 [g655].
- L-Aspartate 4-semialdehyde + NADP+ + phosphate ⇌ 4-Phospho-L-aspartate + H+ + NADPH in the cytosol. aspartate-semialdehyde dehydrogenase (EC 1.2.1.11), encoded by 290402.34.peg.1778 [g234] or 290402.34.peg.516 [g235].
- ATP + L-homoserine → ADP + H+ + O-phosphonato-L-homoserine(2-) in the cytosol. homoserine kinase (EC 2.7.1.39), encoded by 290402.34.peg.1284 [g657].
- H2O + O-phosphonato-L-homoserine(2-) → phosphate + L-threonine in the cytosol. threonine synthase (EC 4.2.3.1), encoded by 290402.34.peg.1283 [g1027].